One subsystem of Pelotomaculum_0 (cgj-tang/MAMBO_MCMC_run), a genome-scale metabolic model of Pelotomaculum thermopropionicum SI: 14 reactions and 23 genes.
The model file names no subsystems; reactions are grouped by the subsystem or pathway that their identifiers have in BiGG, VMH, KEGG or MetaCyc, so a group may be only a fragment of its pathway.

reaction | equation | compartment | EC | gene rule | PMID
ATP:L-aspartate 4-phosphotransferase | ATP + L-Aspartate ⇌ ADP + 4-Phospho-L-aspartate | cytosol_0 | 2.7.2.4 | ((fig|370438.4.peg.1808) or (fig|370438.4.peg.1449)) or (fig|370438.4.peg.559) | -
L-Aspartate-4-semialdehyde:NADP+ oxidoreductase (phosphorylating) | NADPH + H+ + 4-Phospho-L-aspartate → NADP + Phosphate + L-Aspartate4-semialdehyde | cytosol_0 | 1.2.1.11 | (fig|370438.4.peg.1448) or (fig|370438.4.peg.1448) | -
L-Homoserine:NAD+ oxidoreductase | NAD + L-Homoserine ⇌ NADH + H+ + L-Aspartate4-semialdehyde | cytosol_0 | 1.1.1.3 | (fig|370438.4.peg.1810) or (fig|370438.4.peg.1810) | -
L-Homoserine:NADP+ oxidoreductase | NADP + L-Homoserine ⇌ NADPH + H+ + L-Aspartate4-semialdehyde | cytosol_0 | 1.1.1.3 | (fig|370438.4.peg.1810) or (fig|370438.4.peg.1810) | -
ATP:L-homoserine O-phosphotransferase | ATP + L-Homoserine ⇌ ADP + H+ + O-Phospho-L-homoserine | cytosol_0 | 2.7.1.39 | fig|370438.4.peg.1809 | -
O phospho L homoserine phosphate lyase adding waterL threonine forming | H2O + O-Phospho-L-homoserine → Phosphate + L-Threonine | cytosol_0 | 4.2.3.1, 4.2.99.2 | fig|370438.4.peg.2998 | -
L threonine ammonia lyase 2 oxobutanoate forming | L-Threonine → NH3 + 2-Oxobutyrate | cytosol_0 | 4.3.1.19 | fig|370438.4.peg.117 | -
L-Arginine:glycine amidinotransferase | Glycine + L-Arginine ⇌ Ornithine + Glycocyamine | cytosol_0 | 2.1.4.1 | fig|370438.4.peg.3171 | -
rxn12191 | NADP + Choline ⇌ NADPH + H+ + Betaine aldehyde | cytosol_0 | 1.1.1.-, 1.1.1.1 | (fig|370438.4.peg.961) or (fig|370438.4.peg.684) or (fig|370438.4.peg.3233) or (fig|370438.4.peg.550) or (fig|370438.4.peg.542) or (fig|370438.4.peg.2966) or (fig|370438.4.peg.1790) or (fig|370438.4.peg.537) | -
choline dehydrogenase | NAD + Choline ⇌ NADH + H+ + Betaine aldehyde | cytosol_0 | 1.1.1.1 | (fig|370438.4.peg.537) or (fig|370438.4.peg.1790) or (fig|370438.4.peg.2966) or (fig|370438.4.peg.550) or (fig|370438.4.peg.542) or (fig|370438.4.peg.3233) or (fig|370438.4.peg.684) or (fig|370438.4.peg.961) | -
3-Phospho-D-glycerate:NAD+ 2-oxidoreductase | NAD + 3-Phosphoglycerate ⇌ NADH + H+ + 3-Phosphonooxypyruvate | cytosol_0 | 1.1.1.95 | fig|370438.4.peg.14 | -
5,10-Methylenetetrahydrofolate:glycine hydroxymethyltransferase | H2O + Glycine + 5-10-Methylenetetrahydrofolate ⇌ L-Serine + Tetrahydrofolate | cytosol_0 | 2.1.2.1 | fig|370438.4.peg.3158 | -
L serine hydro lyase adding 1 C indol 3 ylglycerol 3 phosphate L tryptophan and glyceraldehyde 3 phosphate forming | L-Serine + Indoleglycerol phosphate → H2O + L-Tryptophan + Glyceraldehyde3-phosphate | cytosol_0 | 4.2.1.20 | ((fig|370438.4.peg.1836) and (fig|370438.4.peg.1835)) or (fig|370438.4.peg.1095) | -
S aminomethyldihydrolipoylprotein 6S tetrahydrofolate aminomethyltransferase ammonia forming | Tetrahydrofolate + S-Aminomethyldihydrolipoylprotein → NH3 + 5-10-Methylenetetrahydrofolate + Dihydrolipolprotein | cytosol_0 | 2.1.2.10 | fig|370438.4.peg.2864 | -

Genes: fig|370438.4.peg.1808, fig|370438.4.peg.1449, fig|370438.4.peg.559, fig|370438.4.peg.3158, fig|370438.4.peg.1810, fig|370438.4.peg.1448, fig|370438.4.peg.117, fig|370438.4.peg.1809, fig|370438.4.peg.3171, fig|370438.4.peg.961, fig|370438.4.peg.684, fig|370438.4.peg.3233, fig|370438.4.peg.550, fig|370438.4.peg.542, fig|370438.4.peg.2966, fig|370438.4.peg.1790, fig|370438.4.peg.537, fig|370438.4.peg.2998, fig|370438.4.peg.14, fig|370438.4.peg.2864, fig|370438.4.peg.1836, fig|370438.4.peg.1835, fig|370438.4.peg.1095

Subsystem: Glycine, serine and threonine metabolism